iMG746 (Sami990/Methanogens), a genome-scale metabolic model of an organism or community that the file does not name: subsystems with one or two reactions

1. glutamate 5 semialdehyde dehydrogenase, EC 1.2.1.41
   L-Glutamate-5-phosphate + H + Nicotinamide-adenine-dinucleotide--reduced => L-Glutamate-5-semialdehyde + Nicotinamide-adenine-dinucleotide + Phosphate  (cytoplasm)
   Genes: Mbar_A0482
2. L glutamate 5 semialdehyde dehydratase reversible
   L-Glutamate-5-semialdehyde <=> 1-Pyrroline-5-carboxylate + H2O + H  (cytoplasm)
Subsystem: Proline Biosynthesis